EMBL GEMs Agrobacterium fabrum str C58: Vitamins and Cofactor Biosynthesis
Organism: Agrobacterium fabrum str C58
4 reactions and 4 genes.
The model file names no subsystems; reactions are grouped by the subsystem or pathway that their identifiers have in BiGG, VMH, KEGG or MetaCyc, so a group may be only a fragment of its pathway.

1. Acyl Carrier Protein Synthase (ACPS), EC 3.6.1.-
   CoA + H2O -> 2 H+ + Pantetheine 4'-phosphate + Adenosine 3',5'-bisphosphate  (cytosol)
   Genes: NP_355208.1

2. Phosphopantothenate-cysteine ligase (PPNCL), EC 6.3.2.5
   D-4'-Phosphopantothenate + CTP + L-Cysteine -> N-((R)-4-Phosphopantothenoyl)-L-cysteine + CDP + H+ + Phosphate  (cytosol)
   Genes: NP_353347.2

3. Oxygen Independent coproporphyrinogen-III oxidase (CPPPGOAN2)
   2 S-Adenosyl-L-methionine + Coproporphyrinogen III + 2 NADPH + 2 Ferredoxin (oxidized form 4:2) -> 2 CO2 + 2 5'-Deoxyadenosine + 2 H+ + 2 L-Methionine + 2 NADP+ + Protoporphyrinogen IX + 2 Ferredoxin (reduced form 4:2)  (cytosol)
   Genes: NP_353357.2

4. 2C-methyl-D-erythritol 2,4 cyclodiphosphate dehydratase (MECDPDH4)
   2-C-methyl-D-erythritol 2,4-cyclodiphosphate + H+ + Ferredoxin (reduced form 4:2) -> 1-hydroxy-2-methyl-2-(E)-butenyl 4-diphosphate + H2O + Ferredoxin (oxidized form 4:2)  (cytosol)
   Genes: NP_355656.2

Genes: NP_355208.1, NP_353357.2, NP_355656.2, NP_353347.2